Gut microbiome atlas model msp_1412: Galactose metabolism
Organism: Prevotella disiens (metagenomic species pangenome msp_1412)
7 reactions.
The model file names no subsystems; reactions are grouped by the subsystem or pathway that their identifiers have in BiGG, VMH, KEGG or MetaCyc, so a group may be only a fragment of its pathway.

reaction | equation | compartment | EC | gene rule | PMID
rxn00214: UDPglucose 4-epimerase | UDP-glucose <-> UDP-galactose | cytosol | 5.1.3.2 | - | -
rxn00575: alpha-D-Glucoside glucohydrolase | H2O + Sucrose -> D-Glucose + D-Fructose | cytosol | 3.2.1.20, 3.2.1.26, 3.2.1.48 | - | -
rxn02314: ATP:D-tagatose-6-phosphate 1-phosphotransferase | ATP + D-Tagatose 6-phosphate -> ADP + D-Tagatose 1,6-biphosphate | cytosol | 2.7.1.11, 2.7.1.144, 2.7.1.145, 2.7.1.56 | - | -
rxn00787: D-Tagatose 1,6-bisphosphate triosephosphate lyase | D-Tagatose 1,6-biphosphate <-> Glycerone-phosphate + Glyceraldehyde3-phosphate | cytosol | 4.1.2.40 | - | -
rxn02317: ITP:D-Tagatose 6-phosphate 1-phosphotransferase | ITP + D-Tagatose 6-phosphate <-> IDP + D-Tagatose 1,6-biphosphate | cytosol | 2.7.1.11 | - | -
rxn02315: CTP:D-Tagatose 6-phosphate 1-phosphotransferase | CTP + D-Tagatose 6-phosphate -> CDP + D-Tagatose 1,6-biphosphate | cytosol | 2.7.1.11 | - | -
rxn02316: UTP:D-Tagatose 6-phosphate 1-phosphotransferase | UTP + D-Tagatose 6-phosphate -> UDP + D-Tagatose 1,6-biphosphate | cytosol | 2.7.1.11 | - | -